palmitate biosynthesis I (animals and fungi) in Bifidobacterium adolescentis ATCC 15703
Subsystem of Generated by homology with MetaCyc database (JunGeng/Microbiota-D3), a genome-scale metabolic model of Bifidobacterium adolescentis ATCC 15703. It holds 14 reactions and 2 genes.

1. (R)-3-hydroxypalmitoyl-[acyl-carrier-protein]:NADP+ oxidoreductase;(R)-3-hydroxypalmitoyl-[acp] reductase, EC 2.3.1.86, 2.3.1.85, 1.1.1.100
   3-oxohexadecanoyl-acp + NADPH + H+ => NADP+ + O-(S-3R-hydroxyhexadecanoylpantetheine-4'-phosphoryl)-L-serine residue  (system)
   Genes: BAD_RS01360 [WP_011742773.1]

2. (R)-3-hydroxypalmitoyl-ACP dehydratase;3-hydroxypalmitoyl-[acp] dehydratase;(3R)-3-hydroxypalmitoyl-[acyl-carrier protein] dehydratase, EC 2.3.1.86, 2.3.1.85, 4.2.1.59
   O-(S-3R-hydroxyhexadecanoylpantetheine-4'-phosphoryl)-L-serine residue => (2E)-Hexadecenoyl-[acp] + H2O  (system)
   Genes: BAD_RS01360 [WP_011742773.1]
   Evidence: PMID 4881058

3. (R)-3-hydroxyhexanoyl-[acyl-carrier-protein]:NADP+ oxidoreductase;(R)-3-hydroxyhexanoyl-[acp] reductase, EC 2.3.1.86, 2.3.1.85, 1.1.1.100
   3-Oxohexanoyl-[acp] + NADPH + H+ => NADP+ + D-3-Hydroxyhexanoyl-[acp]  (system)
   Genes: BAD_RS01360 [WP_011742773.1]

4. (R)-3-hydroxyhexanoyl-[acp] dehydratase;(3R)-3-hydroxyhexanoyl-[acyl-carrier protein] dehydratase;(R)3-hydroxyhexanoyl-[acp]-[acyl-carrier protein]hydro-lyase (trans-hex-2-enoyl-[acyl-carrier-protein]-forming), EC 2.3.1.86, 2.3.1.85, 4.2.1.59
   D-3-Hydroxyhexanoyl-[acp] => (2E)-Hexenoyl-[acp] + H2O  (system)
   Genes: BAD_RS01360 [WP_011742773.1]

5. acetoacetyl-[acp] reductase;acetoacyl-[acp] reductase;acetoacetyl-[acyl-carrier-protein]:NADPH+ oxidoreductase;acetoacetyl-[acyl-carrier protein] reductase;3-oxoacyl-[acyl-carrier-protein] reductase, EC 2.3.1.86, 2.3.1.85, 1.1.1.100
   Acetoacetyl-ACP + NADPH + H+ => Beta-3-hydroxybutyryl-ACPs + NADP+  (system)
   Genes: BAD_RS01360 [WP_011742773.1] or BAD_RS05000 [WP_011743291.1]

6. 3-hydroxyacyl-ACP dehydratase, mitochondrial;(3R)-3-hydroxybutanoyl-[acyl-carrier-protein] dehydrase;(R)-3-hydroxybutanoyl-[acyl-carrier protein] hydro-lyase;(R)-3-hydroxybutanoyl-[acp] dehydratase;(3R)-3-hydroxybutanoyl-[acyl-carrier protein] dehydratase, EC 2.3.1.86, 2.3.1.85, 4.2.1.59
   Beta-3-hydroxybutyryl-ACPs => Crotonyl-ACPs + H2O  (system)
   Genes: BAD_RS01360 [WP_011742773.1]

7. (R)-3-hydroxydodecanoyl-[acp] reductase;(R)-3-hydroxydodecanoyl-[acyl-carrier-protein]:NADP+ oxidoreductase, EC 2.3.1.86, 2.3.1.85, 1.1.1.100
   3-oxododecanoyl-acp + NADPH + H+ => NADP+ + D-3-Hydroxydodecanoyl-[acp]  (system)
   Genes: BAD_RS01360 [WP_011742773.1]

8. (3R)-3-hydroxydodecanoyl dehydratase;(R)-3-hydroxydodecanoyl-[acp] dehydratase;(3R)-3-hydroxydodecanoyl-[acyl-carrier protein] dehydratase;(R)3-hydroxydodecanoyl-[acp]-[acyl-carrier protein]hydro-lyase (trans-dodeca-2-enoyl-[acyl-carrier-protein]-forming), EC 2.3.1.86, 2.3.1.85, 4.2.1.59
   D-3-Hydroxydodecanoyl-[acp] => (2E)-Dodecenoyl-[acp] + H2O  (system)
   Genes: BAD_RS01360 [WP_011742773.1]

9. (R)-3-hydroxydecanoyl-[acp] reductase;(R)-3-hydroxydecanoyl-[acyl-carrier-protein]:NADP+ oxidoreductase, EC 2.3.1.86, 2.3.1.85, 1.1.1.100
   3-oxodecanoyl-acp + NADPH + H+ => (R)-3-Hydroxydecanoyl-[acyl-carrier protein] + NADP+  (system)
   Genes: BAD_RS01360 [WP_011742773.1]

10. (R)3-hydroxydecenoyl-[acp]-[acyl-carrier protein]hydro-lyase (trans-Delta2-decenoyl-[acyl-carrier-protein]-forming);(R)-3-hydroxydecanoyl-[acp] dehydratase;(3R)-3-hydroxydecanoyl-[acyl-carrier protein] dehydratase;3-hydroxydecanoyl-[acp] dehydrase;(3R)-3-hydroxydecanoyl-[acp] dehydratase;3-hydroxydecanoyl-[acyl-carrier-protein] dehydratase, EC 2.3.1.86, 2.3.1.85, 4.2.1.59
   (R)-3-Hydroxydecanoyl-[acyl-carrier protein] => O-(S-2E-decenoylpantetheine-4'-phosphoryl)-L-serine residue + H2O  (system)
   Genes: BAD_RS01360 [WP_011742773.1]

11. (R)-3-hydroxyoctanoyl-[acyl-carrier-protein]:NADP+ oxidoreductase;(R)-3-hydroxyoctanoyl-[acp] reductase, EC 2.3.1.86, 2.3.1.85, 1.1.1.100
   3-oxooctanoyl-acp + NADPH + H+ => 3-Hydroxy-octanoyl-ACPs + NADP+  (system)
   Genes: BAD_RS01360 [WP_011742773.1]

12. (R)3-hydroxyoctanoyl-[acp]-[acyl-carrier protein]hydro-lyase (trans-oct-2-enoyl-[acyl-carrier-protein]-forming);(3R)-3-hydroxyoctanoyl-[acyl-carrier protein] dehydratase;(R)-3-hydroxyoctanoyl-[acp]dehydratase;3-hydroxyoctanoyl-[acp] dehydratase;3-hydroxyoctanoyl-[acyl-carrier-protein] dehydratase, EC 2.3.1.86, 2.3.1.85, 4.2.1.59
   3-Hydroxy-octanoyl-ACPs => (2E)-Octenoyl-[acp] + H2O  (system)
   Genes: BAD_RS01360 [WP_011742773.1]

13. (R)-3-hydroxymyristoyl-[acp] reductase;(R)-3-hydroxymyristoyl-[acyl-carrier-protein]:NADP+ oxidoreductase, EC 2.3.1.86, 2.3.1.85, 1.1.1.100
   3-oxotetradecanoyl-acp + NADPH + H+ => NADP+ + HMA  (system)
   Genes: BAD_RS01360 [WP_011742773.1]

14. (3R)-3-hydroxymyristoyl-[acyl-carrier protein] dehydratase;(R)-3-hydroxymyristoyl-[acp] dehydratase;(R)3-hydroxymyristoyl-[acp]-[acyl-carrier protein]hydro-lyase (trans-tetradeca-2-enoyl-[acyl-carrier-protein]-forming), EC 2.3.1.86, 2.3.1.85, 4.2.1.59
   HMA => (2E)-Tetradecenoyl-[acp] + H2O  (system)
   Genes: BAD_RS01360 [WP_011742773.1]